Path2Models BMID000000141304: Zeatin biosynthesis
Organism: Escherichia coli (strain K12 / DH10B)
1 reaction and 1 gene.
The model assigns no subsystems; reactions are grouped by the KEGG pathway of their KEGG reaction, so a group may be only a fragment of its pathway. Arrows are two-way because the pipeline did not curate directions.

- Dimethylallyl diphosphate + polynucleotide ⇌ diphosphate(3-) + tRNA containing 6-isopentenyladenosine in the intracellular. delta2-isopentenyl-diphosphate:tRNA isopentenyltransferase (EC 2.5.1.75, 2.5.1.8), encoded by ECDH10B_4366.